One subsystem of blankName (QuantitativeBiology/ai-hackathon-humangem), a genome-scale metabolic model of Homo sapiens: 109 reactions and 136 genes.

- ADP + H2O -> AMP + H+ + Pi in the cytosol. ADP phosphohydrolase (EC 3.6.1.5, 3.6.1.6), encoded by ENTPD2 or ENTPD1 or ENTPD3 or CANT1 or ENTPD5 or ENTPD8 or ENTPD4 or ENTPD6. PMID 11278936.
- ATP -> cAMP + PPi in the cytosol. ATP diphosphate-lyase (cyclizing (EC 4.6.1.1, 4.6.1.2), encoded by (GUCY1B1 and GUCY1A1) or GUCY2C or ADCY2 or GUCY2F or ADCY7 or ADCY4 or GUCY2D or ADCY3 or ADCY10 or GUCY1A2 or ADCY8 or NPR2 or ADCY9 or ADCY1 or NPR1 or ADCY5 or ADCY6. PMID 10966920, 15659711.
- cAMP + H2O -> AMP + H+ in the cytosol. adenosine 3',5'-phosphate 5'-nucleotidohydrolase (EC 3.1.4.17), encoded by PDE4A or PDE8A or PDE6C or PDE4C or PDE10A or PDE8B or PDE4D or PDE1A or PDE1B or PDE11A or PDE6A or PDE6B or PDE5A or PDE6H or PDE3B or PDE1C or PDE9A or PDE7B or PDE3A or PDE4B or PDE6G or PDE2A or PDE7A. PMID 10441464, 11368177, 14604994, 17324123, 3007144.
- 2 ADP <-> AMP + ATP in the cytosol. ATP:AMP phosphotransferase (EC 2.7.4.3), encoded by AK2 or AK6 or AK1 or AK7 or AK3 or AK5 or AK9 or AK4 or AK8 or TAF9. PMID 16798851, 1969292, 211388, 6182143, 6244157.
- 2 ADP <-> AMP + ATP in the mitochondria. ATP:AMP phosphotransferase (EC 2.7.4.3), encoded by AK2 or AK6 or AK1 or AK7 or AK3 or AK5 or AK9 or AK4 or AK8 or TAF9. PMID 16798851, 1969292, 211388, 6182143, 6244157.
- AMP + H2O -> adenosine + Pi in the cytosol. adenosine 5'-monophosphate phosphohydrolase (EC 3.1.3.5), encoded by ACP3 or NT5C2 or NT5C1A or NT5C3A or NT5C or NT5E or NT5C3B or RBAK or NT5C1B or NT5M. PMID 1550832.
- adenosine + ATP -> ADP + AMP + H+ in the cytosol. ATP:adenosine 5'-phosphotransferase (EC 2.7.1.20, 2.7.1.74), encoded by ADK or DCK. PMID 132087, 3030413, 6315069.
- adenosine + H2O -> inosine + NH3 in the cytosol. Adenosine aminohydrolase (EC 3.5.4.4), encoded by ADA2 or ADA. PMID 15016824.
- inosine + Pi <-> hypoxanthine + ribose-1-phosphate in the cytosol. inosine:phosphate alpha-D-ribosyltransferase (EC 2.4.2.1), encoded by PNP. PMID 2301, 37803.
- hypoxanthine + PRPP -> IMP + PPi in the cytosol. IMP:diphosphate phospho-D-ribosyltransferase (EC 2.4.2.8), encoded by HPRT1. PMID 16861950.
- FAICAR <-> H2O + IMP in the cytosol. IMP 1,2-hydrolase (decyclizing) (EC 3.5.4.10), encoded by ATIC. PMID 8567683, 9332377.
- H2O + IMP + NAD+ -> H+ + NADH + xanthosine-5-phosphate in the cytosol. IMP:NAD+ oxidoreductase (EC 1.1.1.205), encoded by IMPDH1 or IMPDH2. PMID 4371273.
- ATP + glutamine + H2O + xanthosine-5-phosphate -> AMP + glutamate + GMP + 2 H+ + PPi in the cytosol. Xanthosine-5'-phosphate:L-glutamine amido-ligase (AMP-forming) (EC 6.3.5.2), encoded by GMPS. PMID 3436958, 6260205, 8089153.
- ADP + GDP <-> ATP + GMP in the cytosol. ATP:GMP phosphotransferase (EC 2.7.4.8), encoded by GUK1. PMID 8663313.
- GMP + H+ + NADPH -> IMP + NADP+ + NH3 in the cytosol. inosine-5'-phosphate:NADP+ oxidoreductase (aminating) (EC 1.7.1.7), encoded by GMPR2 or GMPR. PMID 12009299, 12669231.
- aspartate + GTP + IMP -> adenylosuccinate + GDP + 2 H+ + Pi in the cytosol. IMP:L-aspartate ligase (GDP-forming) (EC 6.3.4.4), encoded by ADSS2 or ADSS1. PMID 1592113.
- AMP + fumarate <-> adenylosuccinate in the cytosol. N6-(1,2-dicarboxyethyl)AMP AMP-lyase (fumarate-forming) (EC 4.3.2.2), encoded by TNRC6B or ADSL. PMID 1872474.
- H2O + IMP -> inosine + Pi in the cytosol. inosine 5'-monophosphate phosphohydrolase (EC 3.1.3.5), encoded by ACP3 or NT5C2 or NT5C1A or NT5C3A or NT5C or NT5E or NT5C3B or RBAK or NT5C1B or NT5M. PMID 11690631, 7999131.
- ATP + inosine -> ADP + H+ + IMP in the cytosol. Insosine Kinase, no gene assigned.
- GMP + H2O -> guanosine + Pi in the cytosol. guanosine 5'-monophosphate phosphohydrolase (EC 3.1.3.5), encoded by ACP3 or NT5C2 or NT5C1A or NT5C3A or NT5C or NT5E or NT5C3B or RBAK or NT5C1B or NT5M. PMID 10899995.
- guanosine + Pi <-> guanine + ribose-1-phosphate in the cytosol. guanosine:phosphate alpha-D-ribosyltransferase (EC 2.4.2.15, 2.4.2.1), encoded by PNP. PMID 2301, 37803.
- guanine + PRPP -> GMP + PPi in the cytosol. GMP:diphosphate 5-phospho-alpha-D-ribosyltransferase (EC 2.4.2.8), encoded by HPRT1. PMID 15178494, 17081813, 7402756.
- guanine + H2O -> NH3 + xanthine in the cytosol. Guanine aminohydrolase (EC 3.5.4.3), encoded by GDA. PMID 10348987, 14342518, 16742482, 4821397, 4822729, 950009.
- H2O + NAD+ + xanthine -> H+ + NADH + urate in the cytosol. xanthine:NAD+ oxidoreductase (EC 1.17.1.4), encoded by XDH. PMID 11246119, 12632927.
- H2O2 + urate <-> alloxan + 2 H+ + urea in the cytosol. MAR06602 (EC 1.11.1.7), encoded by PRDX6 or EPX or PXDN or LPO. PMID 10600166.
- H2O + urate radical <-> hydroxide + urate in the cytosol. MAR06605, no gene assigned. PMID 8325534.
- ascorbate + urate radical <-> monodehydroascorbate + urate in the cytosol. MAR06606, no gene assigned. PMID 8325534.
- H2O + urate radical <-> hydroxyl radical + urate in the cytosol. MAR06607, no gene assigned.
- H2O + O2 + urate <-> 5-hydroxyisourate + H2O2 in the cytosol. urate:oxygen oxidoreductase (EC 1.7.3.3), no gene assigned.
- 5-hydroxyisourate + H2O -> allantoin + CO2 in the cytosol. MAR06610, no gene assigned. PMID 8248161, 11342423.
- allantoin + H2O <-> allantoate + H+ in the cytosol. (S)-allantoin amidohydrolase (EC 3.5.2.5), no gene assigned. PMID 11342423, 8248161.
- allantoate + H2O -> urea + ureidoglycolate in the cytosol. Allantoate amidinohydrolase (EC 3.5.3.4), encoded by ALLC.
- urate -> H+ + urate radical in the cytosol. MAR03167 (EC 2.5.1.18), no gene assigned. PMID 8325534.
- H2O + O2 + xanthine -> H2O2 + urate in the cytosol. Xanthine:oxygen oxidoreductase (EC 1.17.3.2), encoded by XDH. PMID 16087479, 1643670, 16756494, 18600557, 8343533.
- Pi + xanthosine <-> ribose-1-phosphate + xanthine in the cytosol. xanthosine:orthophosphate ribosyltransferase (EC 2.4.2.1), encoded by PNP. PMID 2301, 37803.
- PRPP + xanthine -> PPi + xanthosine-5-phosphate in the cytosol. XMP:pyrophosphate phosphoribosyltransferase (EC 2.4.2.22), encoded by HPRT1.
- ATP + NH3 + xanthosine-5-phosphate -> AMP + GMP + H+ + PPi in the cytosol. Xanthosine-5'-phosphate:ammonia ligase (AMP-forming) (EC 6.3.4.1), encoded by GMPS. PMID 6260205, 6698284, 7559506, 7706277, 8089153.
- H2O + xanthosine-5-phosphate -> Pi + xanthosine in the cytosol. xanthosine 5'-phosphate phosphohydrolase (EC 3.1.3.5), encoded by ACP3 or NT5C2 or NT5C1A or NT5C3A or NT5C or NT5E or NT5C3B or RBAK or NT5C1B or NT5M. PMID 11690631, 17405878, 6284244, 7999131.
- 2-deoxy-D-ribose-1-phosphate + guanine <-> deoxyguanosine + Pi in the cytosol. Deoxyguanosine:orthophosphate ribosyltransferase (EC 2.4.2.1, 2.4.2.4), encoded by PNP. PMID 2301, 37803.
- ATP + deoxyguanosine -> ADP + dGMP + H+ in the cytosol. ATP:deoxyguanosine 5'-phosphotransferase (EC 2.7.1.113), encoded by DGUOK. PMID 15748706.
- dGMP + H2O -> deoxyguanosine + Pi in the cytosol. 2'-deoxyguanosine 5'-monophosphate phosphohydrolase (EC 3.1.3.5), encoded by ACP3 or NT5C2 or NT5C1A or NT5C3A or NT5C or NT5E or NT5C3B or RBAK or NT5C1B or NT5M. PMID 11690631, 17405878, 6284244, 7999131.
- ADP + dGDP <-> ATP + dGMP in the cytosol. ATP:dGMP phosphotransferase (EC 2.7.4.8), encoded by GUK1. PMID 164875, 211390, 3024975, 4307347, 5552394.
- H2O + hypoxanthine + NAD+ -> H+ + NADH + xanthine in the cytosol. hypoxanthine:NAD+ oxidoreductase (EC 1.17.1.4), encoded by XDH. PMID 2713424, 8248161.
- H2O + hypoxanthine + O2 -> H2O2 + xanthine in the cytosol. Hypoxanthine:oxygen oxidoreductase (EC 1.17.3.2), encoded by XDH. PMID 11993848, 1643670, 3010873, 8343533.
- 2-deoxy-D-ribose-1-phosphate + hypoxanthine <-> deoxyinosine + Pi in the cytosol. Deoxyinosine:orthophosphate ribosyltransferase (EC 2.4.2.1, 2.4.2.4), encoded by PNP. PMID 2301, 37803.
- adenosine + GTP -> AMP + GDP + H+ in the cytosol. Adenosine Kinase, no gene assigned. PMID 16816105, 17403938.
- adenosine + dGTP -> AMP + dGDP + H+ in the cytosol. Adenosine Kinase, no gene assigned. PMID 16816105, 17403938.
- dGDP + H+ + PEP -> dGTP + pyruvate in the cytosol. dGTP:pyruvate 2-O-phosphotransferase (EC 2.7.1.40), encoded by PKM or PKLR. PMID 1009117, 7154942.
- ADP + dGTP <-> ATP + dGDP in the cytosol. ATP:dGDP phosphotransferase (EC 2.7.4.6), encoded by NME3 or NME4 or NME7 or NME6 or NME1 or NME2. PMID 11768308, 2546816, 2832402.
- AMP + H2O -> adenosine + Pi in the extracellular. adenosine 5'-monophosphate phosphohydrolase (EC 3.1.3.5), encoded by ACP3 or NT5C2 or NT5C1A or NT5C3A or NT5C or NT5E or NT5C3B or RBAK or NT5C1B or NT5M. PMID 1550832.
- adenosine + H2O -> inosine + NH3 in the extracellular. Adenosine aminohydrolase (EC 3.5.4.4), encoded by ADA2 or ADA. PMID 15016824.
- AMP + H2O -> adenosine + Pi in the mitochondria. adenosine 5'-monophosphate phosphohydrolase (EC 3.1.3.5), encoded by ACP3 or NT5C2 or NT5C1A or NT5C3A or NT5C or NT5E or NT5C3B or RBAK or NT5C1B or NT5M. PMID 1550832.
- GTP -> cGMP + PPi in the cytosol. GTP diphosphate-lyase (cyclizing (EC 4.6.1.1, 4.6.1.2), encoded by (GUCY1B1 and GUCY1A1) or GUCY2C or ADCY2 or GUCY2F or ADCY7 or ADCY4 or GUCY2D or ADCY3 or ADCY10 or GUCY1A2 or ADCY8 or NPR2 or ADCY9 or ADCY1 or NPR1 or ADCY5 or ADCY6. PMID 11952099.
- cGMP + H2O -> GMP + H+ in the cytosol. Guanosine 3',5'-cyclic phosphate 5'-nucleotidohydrolase (EC 3.1.4.17, 3.1.4.35), encoded by PDE4A or PDE8A or PDE6C or PDE4C or PDE10A or PDE8B or PDE4D or PDE1A or PDE1B or PDE11A or PDE6A or PDE6B or PDE5A or PDE6H or PDE3B or PDE1C or PDE9A or PDE7B or PDE3A or PDE4B or PDE6G or PDE2A or PDE7A. PMID 14604994.
- AMP + H2O -> IMP + NH3 in the cytosol. AMP aminohydrolase (EC 3.5.4.17, 3.5.4.6), encoded by AMPD2 or AMPD1 or AMPD3. PMID 12482028, 7034783.
- adenine + PRPP -> AMP + PPi in the cytosol. AMP:diphosphate phospho-D-ribosyltransferase (EC 2.4.2.7), encoded by APRT. PMID 6778226, 692402.
- adenine + PRPP -> AMP + PPi in the extracellular. AMP:diphosphate phospho-D-ribosyltransferase (EC 2.4.2.7), encoded by APRT. PMID 6778226, 692402.
- GDP + H2O -> GMP + H+ + Pi in the extracellular. GDP phosphohydrolase (EC 3.6.1.5, 3.6.1.6, 3.6.1.42), encoded by ENTPD2 or ENTPD1 or ENTPD3 or CANT1 or ENTPD5 or ENTPD8 or ENTPD4 or ENTPD6. PMID 8529670.
- GMP + H2O -> guanosine + Pi in the extracellular. guanosine 5'-monophosphate phosphohydrolase (EC 3.1.3.5), encoded by ACP3 or NT5C2 or NT5C1A or NT5C3A or NT5C or NT5E or NT5C3B or RBAK or NT5C1B or NT5M. PMID 10899995.
- ADP + GDP <-> ATP + GMP in the mitochondria. ATP:GMP phosphotransferase (EC 2.7.4.8), encoded by GUK1. PMID 8663313.
- ADP + GMP + H+ -> ATP + guanosine in the mitochondria. ATP:guanosine 5'-phosphotransferase (EC 2.7.1.73), no gene assigned.
- GTP + H2O -> GMP + H+ + PPi in the cytosol. GTP diphosphohydrolase (diphosphate-forming) (EC 3.6.1.19, 3.6.1.8), encoded by ITPA. PMID 11278832, 4310599.
- GDP + H+ + PEP -> GTP + pyruvate in the cytosol. GTP:pyruvate 2-O-phosphotransferase (EC 2.7.1.40), encoded by PKM or PKLR. PMID 1009117, 7154942.
- H2O + ITP -> H+ + IDP + Pi in the extracellular. ITP phosphohydrolase (EC 3.6.1.5), encoded by ENTPD1 or ENTPD3 or ENTPD8. PMID 15652174, 16752921, 17095758.
- glutamine + H2O + PRPP -> 5-phosphoribosylamine + glutamate + PPi in the cytosol. 5-phosphoribosylamine:diphosphate phospho-alpha-D-ribosyltransferase (glutamate-amidating) (EC 2.4.2.14), encoded by PPAT. PMID 447621, 8380692.
- 5-phosphoribosylamine + ATP + glycine -> ADP + GAR + H+ + Pi in the cytosol. 5-Phospho-D-ribosylamine:glycine ligase (ADP-forming) (EC 6.3.4.13), encoded by GART. PMID 8299947.
- glucose + ITP -> glucose-6-phosphate + H+ + IDP in the cytosol. ITP:D-glucose 6-phosphotransferase (EC 2.7.1.1), encoded by HKDC1 or HK1 or HK2 or HK3. PMID 16906315, 7061426, 7150652, 8717435.
- ADP + ITP <-> ATP + IDP in the cytosol. ATP:IDP phosphotransferase (EC 2.7.4.6), encoded by NME3 or NME4 or NME7 or NME6 or NME1 or NME2. PMID 11768308.
- fructose + ITP -> fructose-6-phosphate + H+ + IDP in the cytosol. ITP:D-fructose 6-phosphotransferase (EC 2.7.1.1), encoded by HKDC1 or HK1 or HK2 or HK3. PMID 16906315, 7061426, 7150652, 8717435.
- ITP + mannose -> H+ + IDP + mannose-6-phosphate in the cytosol. ITP:D-mannose 6-phosphotransferase (EC 2.7.1.1), encoded by HKDC1 or HK1 or HK2 or HK3. PMID 16906315, 7061426, 7150652, 8717435.
- glucosamine + ITP -> glucosamine-6-phosphate + H+ + IDP in the cytosol. ITP:D-glucosamine 6-phosphotransferase (EC 2.7.1.1), encoded by HKDC1 or HK1 or HK2 or HK3. PMID 16906315, 7061426, 7150652, 8717435.
- ATP + thioredoxin -> dATP + H2O + oxidized thioredoxin in the cytosol. 2'-deoxyadenosine 5'-triphosphate:oxydized-thioredoxin 2'-oxidoreductase (EC 1.17.4.1), encoded by (RRM2B and TXN2 and RRM1 and RRM2) or (RRM2B and TXN and RRM1 and RRM2). PMID 6121703, 8074691.
- dATP + glucose -> dADP + glucose-6-phosphate + H+ in the cytosol. dATP:D-glucose 6-phosphotransferase (EC 2.7.1.1), encoded by HKDC1 or HK1 or HK2 or HK3. PMID 16906315, 7061426, 7150652, 8717435.
- dADP + H+ + PEP -> dATP + pyruvate in the cytosol. dATP:pyruvate 2-O-phosphotransferase (EC 2.7.1.40), encoded by PKM or PKLR. PMID 1009117, 7154942.
- dATP + fructose -> dADP + fructose-6-phosphate + H+ in the cytosol. dATP:D-fructose 6-phosphotransferase (EC 2.7.1.1), encoded by HKDC1 or HK1 or HK2 or HK3. PMID 16906315, 7061426, 7150652, 8717435.
- ADP + dADP <-> ATP + dAMP in the cytosol. ATP:dAMP phosphotransferase (EC 2.7.4.11, 2.7.4.3), encoded by AK2 or ACADVL or AK6 or ACOX3 or AK1 or ACADM or AK7 or AK3 or ACAD8 or AK5 or AK9 or AK4 or AK8 or ACAD9. PMID 11768308.
- dAMP + H2O -> deoxyadenosine + Pi in the cytosol. 2'-deoxyadenosine 5'-monophosphate phosphohydrolase (EC 3.1.3.5), encoded by ACP3 or NT5C2 or NT5C1A or NT5C3A or NT5C or NT5E or NT5C3B or RBAK or NT5C1B or NT5M. PMID 11690631, 17405878, 6284244, 7999131.
- deoxyadenosine + H2O -> deoxyinosine + NH3 in the cytosol. deoxyadenosine aminohydrolase (EC 3.5.4.4), encoded by ADA2 or ADA. PMID 12381379, 4625871, 9388.
- 2-deoxy-D-ribose-1-phosphate + adenine <-> deoxyadenosine + Pi in the cytosol. Deoxyadenosine:orthophosphate ribosyltransferase (EC 2.4.2.1, 2.4.2.4), encoded by PNP. PMID 2301, 37803.
- ADP + dATP <-> ATP + dADP in the cytosol. ATP:dADP phosphotransferase (EC 2.7.4.6), encoded by NME3 or NME4 or NME7 or NME6 or NME1 or NME2. PMID 11768308.
- dATP + mannose -> dADP + H+ + mannose-6-phosphate in the cytosol. dATP:D-mannose 6-phosphotransferase (EC 2.7.1.1), encoded by HKDC1 or HK1 or HK2 or HK3. PMID 16906315, 7061426, 7150652, 8717435.
- dATP + glucosamine -> dADP + glucosamine-6-phosphate + H+ in the cytosol. dATP:D-glucosamine 6-phosphotransferase (EC 2.7.1.1), encoded by HKDC1 or HK1 or HK2 or HK3. PMID 16906315, 7061426, 7150652, 8717435.
- ADP + thioredoxin -> dADP + H2O + oxidized thioredoxin in the cytosol. 2'-deoxyadenosine 5'-diphosphate:oxidized-thioredoxin 2'-oxidoreductase (EC 1.17.4.1), encoded by (RRM2B and TXN2 and RRM1 and RRM2) or (RRM2B and TXN and RRM1 and RRM2). PMID 6121703, 8074691.
- GTP + thioredoxin -> dGTP + H2O + oxidized thioredoxin in the cytosol. 2'-deoxyguanosine 5'-triphosphate:oxydized-thioredoxin 2'-oxidoreductase (EC 1.17.4.1), encoded by (RRM2B and TXN2 and RRM1 and RRM2) or (RRM2B and TXN and RRM1 and RRM2). PMID 6121703, 8074691.
- GDP + thioredoxin -> dGDP + H2O + oxidized thioredoxin in the cytosol. 2'-deoxyguanosine 5'-diphosphate:oxidized-thioredoxin 2'-oxidoreductase (EC 1.17.4.1), encoded by (RRM2B and TXN2 and RRM1 and RRM2) or (RRM2B and TXN and RRM1 and RRM2). PMID 6121703, 8074691.
- CTP + thioredoxin -> dCTP + H2O + oxidized thioredoxin in the cytosol. 2'-deoxyuridine 5'-triphosphate:oxydized-thioredoxin 2'-oxidoreductase (EC 1.17.4.1), encoded by (RRM2B and TXN2 and RRM1 and RRM2) or (RRM2B and TXN and RRM1 and RRM2). PMID 6121703, 8074691.
- thioredoxin + UTP -> dUTP + H2O + oxidized thioredoxin in the cytosol. 2'-deoxyuridine 5'-triphosphate:oxydized-thioredoxin 2'-oxidoreductase (EC 1.17.4.1), encoded by (RRM2B and TXN2 and RRM1 and RRM2) or (RRM2B and TXN and RRM1 and RRM2). PMID 6121703, 8074691.
- CDP + thioredoxin -> dCDP + H2O + oxidized thioredoxin in the cytosol. 2'-deoxycytidine diphosphate:oxidized-thioredoxin 2'-oxidoreductase (EC 1.17.4.1), encoded by (RRM2B and TXN2 and RRM1 and RRM2) or (RRM2B and TXN and RRM1 and RRM2). PMID 6121703, 8074691.
- thioredoxin + UDP -> dUDP + H2O + oxidized thioredoxin in the cytosol. 2'-deoxyuridine 5'-diphosphate:oxidized-thioredoxin 2'-oxidoreductase (EC 1.17.4.1), encoded by (RRM2B and TXN2 and RRM1 and RRM2) or (RRM2B and TXN and RRM1 and RRM2). PMID 6121703, 8074691.
- 5-phosphoribosyl-4-carboxy-5-aminoimidazole + H+ <-> AIR + CO2 in the cytosol. 1-(5-phospho-D-ribosyl)-5-amino-4-imidazolecarboxylate carboxy-lyase (EC 4.1.1.21), encoded by PAICS. PMID 4772278.
- ATP + glutamine + H2O + N-formyl-GAR -> 5-phosphoribosylformylglycinamidine + ADP + glutamate + H+ + Pi in the cytosol. 5'-Phosphoribosylformylglycinamide:L-glutamine amido-ligase (ADP-forming) (EC 6.3.5.3), encoded by PFAS. PMID 6722784.
- 5-phosphoribosylformylglycinamidine + ATP -> ADP + AIR + 2 H+ + Pi in the cytosol. 2-(Formamido)-N1-(5-phosphoribosyl)acetamidine cyclo-ligase (ADP-forming) (EC 6.3.3.1), encoded by GART. PMID 4084560.
- 5-phosphoribosyl-4-carboxy-5-aminoimidazole + aspartate + ATP -> ADP + H+ + Pi + SAICAR in the cytosol. 1-(5-Phosphoribosyl)-5-amino-4-carboxyimidazole:L-aspartate ligase (ADP-forming) (EC 6.3.2.6), encoded by PAICS. PMID 17224163.
- AICAR + fumarate <-> SAICAR in the cytosol. 1-(5'-Phosphoribosyl)-5-amino-4-(N-succinocarboxamide)-imidazole AMP-lyase (EC 4.3.2.2), encoded by TNRC6B or ADSL. PMID 1872474.
- 10-formyl-THF + AICAR <-> FAICAR + THF in the cytosol. 10-Formyltetrahydrofolate:5'-phosphoribosyl-5-amino-4-imidazolecarboxamide formyltransferase (EC 2.1.2.3), encoded by ATIC. PMID 11381136.
- GTP + uridine -> GDP + H+ + UMP in the cytosol. GTP:uridine 5'-phosphotransferase (EC 2.7.1.48), encoded by UCK1 or UCK2 or UCKL1.
- H2O2 + urate <-> alloxan + 2 H+ + urea in the extracellular. MAR06603 (EC 1.11.1.7), encoded by PRDX6 or EPX or PXDN or LPO. PMID 10600166.
- ADP-ribose + H2O -> AMP + 2 H+ + ribose-5-phosphate in the cytosol. ADP-ribose ribophosphohydrolase (EC 3.6.1.13, 3.6.1.53), encoded by NUDT5 or ADPRM or NUDT9.
- FAD + H2O + hypoxanthine -> FADH2 + xanthine in the peroxisome. Hypoxanthine:oxygen oxidoreductase (EC 1.17.3.2), encoded by XDH.
- H2O + NAD+ + xanthine -> H+ + NADH + urate in the peroxisome. xanthine:NAD+ oxidoreductase (EC 1.17.1.4), encoded by XDH. PMID 11246119, 12632927.
- FAD + H2O + xanthine -> FADH2 + urate in the peroxisome. Xanthine:oxygen oxidoreductase (EC 1.17.3.2), encoded by XDH. PMID 16087479, 1643670, 16756494, 18600557, 8343533.
- adenine + H2O -> hypoxanthine + NH3 in the cytosol. Adenine aminohydrolase, no gene assigned.
- ADP + GTP <-> ATP + GDP in the cytosol. ATP:GDP phosphotransferase (EC 2.7.4.6), encoded by NME3 or NME4 or NME7 or NME6 or NME1 or NME2. PMID 11768308.
- ADP + GTP <-> ATP + GDP in the mitochondria. ATP:GDP phosphotransferase (EC 2.7.4.6), encoded by NME3 or NME4 or NME7 or NME6 or NME1 or NME2. PMID 11768308.
- ADP + dATP -> ATP + dADP in the mitochondria. ATP:dADP phosphotransferase (EC 2.7.4.6), encoded by NME3 or NME4 or NME7 or NME6 or NME1 or NME2. PMID 11768308.
- ADP + dGTP -> ATP + dGDP in the mitochondria. ATP:dGDP phosphotransferase (EC 2.7.4.6), encoded by NME3 or NME4 or NME7 or NME6 or NME1 or NME2. PMID 11768308, 2546816, 2832402.
- H2O + 3-Adenosine Monophosphate -> adenosine + Pi in the lysosome. 3'-Nucleotidase (AMP), Lysosomal (EC 3.1.3.2), encoded by ACP3 or ACP5 or ACP2 or ACP6.
- H2O2 + urate <-> 2 H+ + urea + alloxan in the nucleus. Peroxidase (EC 1.11.1.7), encoded by MPO. PMID 10600166.
- H+ + 5-Hydroxy-2-oxo-4-ureido-2,5-dihydro-1H-imidazole-5-carboxylate -> allantoin + CO2 in the cytosol. 5-hydroxy-2-oxo-4-ureido-2,5-dihydro-1H-imidazole-5-carboxylate carboxy-lyase [(S)-allantoin-forming] (EC 4.1.1.97), encoded by URAD. PMID 16462750.

Subsystem: Purine metabolism